Glycerophospholipid metabolism in Escherichia coli O104:H4 (strain 2011C-3493)
Subsystem of Path2Models BMID000000142093, a genome-scale metabolic model of Escherichia coli O104:H4 (strain 2011C-3493). It holds 30 reactions and 28 genes.
The model assigns no subsystems; reactions are grouped by the KEGG pathway of their KEGG reaction, so a group may be only a fragment of its pathway. Arrows are two-way because the pipeline did not curate directions.

- H(+) + CMP + 3-sn-phosphatidyl-L-serine <-> a CDP-diacylglycerol + L-serine in the intracellular. CDP-diacylglycerol:L-serine 3-phosphatidyltransferase (EC 2.7.8.8), encoded by O3K_06475.
- H(+) + diphosphate(3-) + a CDP-diacylglycerol <-> H(+) + a 1,2-diacylglycerol-3-phosphate + CTP(3-) in the intracellular. CTP:phosphatidate cytidyltransferase (EC 2.7.7.41), encoded by O3K_13450 or O3K_20695.
- a 1,2-diacylglycerol-3-phosphate + CoA <-> 1-acyl-sn-glycerol 3-phosphate + acyl-CoA in the intracellular. acyl-CoA:1-acyl-sn-glycerol-3-phosphate 2-O-acyltransferase (EC 2.3.1.51), encoded by O3K_03840.
- CoA + 1-acyl-sn-glycerol 3-phosphate <-> acyl-CoA + sn-glycerol 3-phosphate(2-) in the intracellular. acyl-CoA:sn-glycerol-3-phosphate 1-O-acyltransferase (EC 2.3.1.15), encoded by O3K_03655 or O3K_15110 or O3K_23650.
- H2O + sn-glycero-3-phosphoethanolamine zwitterion <-> H(+) + ethanolamine + sn-glycerol 3-phosphate(2-) in the intracellular. sn-Glycero-3-phosphoethanolamine glycerophosphohydrolase (EC 3.1.4.2, 3.1.4.46), encoded by O3K_01820 or O3K_08280.
- NH4(+) + acetaldehyde <-> ethanolamine in the intracellular. ethanolamine ammonia-lyase (acetaldehyde-forming) (EC 4.3.1.7), encoded by O3K_07195 or O3K_07200 or O3K_07205.
- ethanolamine + 3-sn-phosphatidyl-L-serine <-> sn-glycero-3-phosphoethanolamine zwitterion + L-serine in the intracellular. L-1-phosphatidylethanolamine:L-serine phosphatidyltransferase (EC 2.7.8.29), encoded by O3K_22830.
- H2O + sn-glycero-3-phosphoethanolamine zwitterion <-> H(+) + fatty acid anion + 1-acyl-sn-glycero-3-phosphoethanolamine in the intracellular. Phosphatidylethanolamine 2-acylhydrolase (EC 3.1.1.4), encoded by O3K_24750.
- H(+) + 2-acylglycerophosphocholine + fatty acid anion <-> H(+) + a 1,2-diacyl-sn-glycero-3-phosphocholine + H2O in the intracellular. Phosphatidylcholine 1-acylhydrolase (EC 3.1.1.32), encoded by O3K_24750.
- H(+) + fatty acid anion + 1-acylglycerophosphocholine <-> H(+) + a 1,2-diacyl-sn-glycero-3-phosphocholine + H2O in the intracellular. Phosphatidylcholine 2-acylhydrolase (EC 3.1.1.4), encoded by O3K_24750.
- H2O + 3-sn-phosphatidyl-L-serine <-> 2-acyl-sn-glycero-3-phosphoserine + fatty acid anion in the intracellular. Phosphatidylserine 1-acylhydrolase (EC 3.1.1.32), encoded by O3K_24750.
- H2O + sn-glycero-3-phosphoethanolamine zwitterion <-> H(+) + fatty acid anion + 2-acyl-sn-glycero-3-phosphoethanolamine in the intracellular. Phosphatidylethanolamine 1-acylhydrolase (EC 3.1.1.32), encoded by O3K_24750.
- H2O + 1-acyl-sn-glycero-3-phosphoethanolamine <-> H(+) + sn-glycero-3-phosphoethanolamine zwitterion + fatty acid anion in the intracellular. 1-Acyl-sn-glycero-3-phosphoethanolamine aldehydohydrolase (EC 3.1.1.5), encoded by O3K_24730.
- H2O + 2-acyl-sn-glycero-3-phosphoethanolamine <-> sn-glycero-3-phosphoethanolamine zwitterion + fatty acid anion in the intracellular. L-2-Lysophosphatidylethanolamine aldehydohydrolase (EC 3.1.1.5), encoded by O3K_24730.
- H2O + 2-acylglycerophosphocholine <-> H(+) + L-alpha-glycerophosphocholine + fatty acid anion in the intracellular. R02744 (EC 3.1.1.5), encoded by O3K_24730.
- H2O + 1-acylglycerophosphocholine <-> L-alpha-glycerophosphocholine + fatty acid anion in the intracellular. 1-Acyl-sn-glycero-3-phosphocholine acylhydrolase (EC 3.1.1.4, 3.1.1.5), encoded by O3K_24730.
- H2O + L-alpha-glycerophosphocholine <-> H(+) + sn-glycerol 3-phosphate(2-) + choline in the intracellular. sn-Glycero-3-phosphocholine glycerophosphohydrolase (EC 3.1.4.2, 3.1.4.46), encoded by O3K_01820 or O3K_08280.
- H(+) + NADH(2-) + glycerone phosphate <-> sn-glycerol 3-phosphate(2-) + NAD(+) in the intracellular. sn-Glycerol-3-phosphate:NAD+ 2-oxidoreductase (EC 1.1.1.261, 1.1.1.8, 1.1.1.94), encoded by O3K_00785.
- H(+) + NADPH + glycerone phosphate <-> NADP(+) + sn-glycerol 3-phosphate(2-) in the intracellular. sn-Glycerol-3-phosphate:NADP+ 2-oxidoreductase (EC 1.1.1.261, 1.1.1.94), encoded by O3K_00785.
- H(+) + sn-glycerol 3-phosphate(2-) + FAD <-> H(+) + FADH2 + glycerone phosphate in the intracellular. sn-Glycerol-3-phosphate:(acceptor) 2-oxidoreductase (EC 1.1.5.3, 1.1.99.5), encoded by O3K_01935 or O3K_08260 or O3K_08265 or O3K_08270.
- H2O + 3-(3-sn-phosphatidyl)-sn-glycerol 1-phosphate <-> sn-glycerol 3-phosphate(2-) + phosphate in the intracellular. Phosphatidylglycerophosphate phosphohydrolase (EC 3.1.3.27), encoded by O3K_13950 or O3K_19415.
- H(+) + CMP + 3-(3-sn-phosphatidyl)-sn-glycerol 1-phosphate <-> a CDP-diacylglycerol + sn-glycerol 3-phosphate(2-) in the intracellular. CDP-diacylglycerol:sn-glycerol-3-phosphate 3-phosphatidyltransferase (EC 2.7.8.5), encoded by O3K_10075.
- H2O + a CDP-diacylglycerol <-> 2 H(+) + a 1,2-diacylglycerol-3-phosphate + CMP in the intracellular. CDP-diacylglycerol phosphatidylhydrolase (EC 3.6.1.26), encoded by O3K_24275.
- H(+) + a 1,2-diacylglycerol-3-phosphate + ADP <-> ATP + 1,2-diacyl-sn-glycerol in the intracellular. ATP:1,2-diacylglycerol 3-phosphotransferase (EC 2.7.1.107), encoded by O3K_23645.
- 1,2-diacyl-sn-glycerol + phosphate <-> a 1,2-diacylglycerol-3-phosphate + H2O in the intracellular. 1,2-diacyl-sn-glycerol 3-phosphate phosphohydrolase (EC 3.1.3.4, 3.1.3.81), encoded by O3K_23645.
- H(+) + a 1,2-diacylglycerol-3-phosphate + CDP <-> 1,2-diacyl-sn-glycerol + CTP(3-) in the intracellular. CTP:1,2-diacyl-sn-glycerol 3-phosphotransferase (EC 2.7.1.174), encoded by O3K_23645.
- H(+) + CMP + a cardiolipin <-> a CDP-diacylglycerol + sn-glycerol 3-phosphate(2-) in the intracellular. CDP-diacylglycerol:phosphatidylglycerol 3-phosphatidyltransferase (EC 2.7.8.-, 2.7.8.5), encoded by O3K_14400 or O3K_17405.
- alditol + a cardiolipin <-> 2 sn-glycerol 3-phosphate(2-) in the intracellular. R07390 (EC 2.7.8.-), encoded by O3K_14400 or O3K_17405.
- H(+) + 3-sn-phosphatidyl-L-serine <-> CO(2) + sn-glycero-3-phosphoethanolamine zwitterion in the intracellular. Phsophatidyl-L-serine carboxy-lyase (EC 4.1.1.65), encoded by O3K_22830.
- 2-acyl-sn-glycero-3-phosphoethanolamine + acyl-[acyl-carrier protein] <-> sn-glycero-3-phosphoethanolamine zwitterion + holo-[acyl-carrier protein] in the intracellular. 2-Acyl-sn-glycero-3-phosphoethanolamine O-acyltransferase (EC 2.3.1.40), encoded by O3K_05330.

Genes: O3K_06475, O3K_03840, O3K_03655, O3K_15110, O3K_23650, O3K_23645, O3K_24750, O3K_01820, O3K_08280, O3K_00785, O3K_01935, O3K_08260, O3K_08265, O3K_08270, O3K_07195, O3K_07200, O3K_07205, O3K_13950, O3K_19415, O3K_24730, O3K_13450, O3K_20695, O3K_22830, O3K_05330, O3K_24275, O3K_10075, O3K_14400, O3K_17405